One subsystem of Phycisphaera-mikurensis (paromita98/RECONSTRUCTION-OF-GENOME-SCALE-METABOLIC-MODEL), a genome-scale metabolic model of Phycisphaera mikurensis: 4 reactions.

reaction | equation | compartment | EC | gene rule | PMID
rxn04646 | H+ + O2 + NADH + Trichlorobenzene A -> NAD + 3,4,6-Trichloro-cis-1,2-dihydroxycyclohexa-3,5-diene | cytosol | 1.14.12.26 | - | -
rxn04671 | H+ + O2 + NADH + Chlorobenzene -> NAD + 3-Chloro-cis-1,2-dihydroxycyclohexa-3,5-diene | cytosol | 1.14.12.26 | - | -
RXN-9853 | H+ + O2 + NADH + 1,3-Dichlorobenzene -> NAD + (1R,2S)-3,5-dichlorocyclohexa-3,5-diene-1,2-diol | cytosol | 1.14.12.26 | - | -
RXN-9878 | H+ + O2 + NADH + o-Dichlorobenzene -> NAD + (1R,2S)-3,4-dichlorocyclohexa-3,5-diene-1,2-diol | cytosol | 1.14.12.26 | - | -

Subsystem: 2,4-dichlorotoluene degradation